Organism: Mus musculus
Category: Metabolite Pathway / Metabolic
Propagated by homology from SMP0021335

Description:
A triglyceride (TG, triacylglycerol, TAG, or triacylglyceride) is an ester derived from glycerol and three fatty acids. Triglycerides are the main constituents of body fat in humans and other animals, as well as vegetable fat. They are also present in the blood to enable the bidirectional transference of adipose fat and blood glucose from the liver, and are a major component of human skin oils (Wikipedia). De novo biosynthesis of triglycerides is also known as the phosphatidic acid pathway, and it is mainly associated with the liver and adipose tissue. All membrane-localized enzymes are coloured dark green in the image. First, dihydroxyacetone phosphate (or glycerone phosphate) from glycolysis is used by the cytosolic enzyme glycerol-3-phosphate dehydrogenase [NAD(+)] to synthesize sn-glycerol 3-phosphate. Second, the mitochondrial outer membrane enzyme glycerol-3-phosphate acyltransferase esterifies an acyl-group to the sn-1 position of sn-glycerol 3-phosphate to form 1-acyl-sn-glycerol 3-phosphate (lysophosphatidic acid or LPA). The next three steps are localized to the endoplasmic reticulum membrane. The enzyme 1-acyl-sn-glycerol-3-phosphate acyltransferase converts LPA into phosphatidic acid (1,2-diacyl-sn-glycerol 3-phosphate) by esterifying an acyl-group to the sn-2 position of the glycerol backbone. Next, magnesium-dependent phosphatidate phosphatase catalyzes the conversion of phosphatidic acid into diacylglycerol. Last, the enzyme diacylglycerol O-acyltransferase synthesizes triacylglycerol from diacylglycerol and a fatty acyl-CoA.

Steps:
1. NADH + Dihydroxyacetone phosphate + Hydrogen Ion => NAD + Glycerol 3-phosphate; enzyme: Glycerol-3-phosphate dehydrogenase [NAD(+)], cytoplasmic (Gpd1)
2. Palmitoleyl-CoA + Glycerol 3-phosphate => Coenzyme A + LPA(16:1(9Z)/0:0); enzyme: Glycerol-3-phosphate acyltransferase 1, mitochondrial (Gpam)
3. Transport: LPA(16:1(9Z)/0:0) [Mitochondrial Outer Membrane] => LPA(16:1(9Z)/0:0) [Endoplasmic Reticulum Membrane]
4. LPA(16:1(9Z)/0:0) + cis-Vaccenoyl-CoA => Coenzyme A + PA(16:1(9Z)/18:1(11Z)); enzyme: 1-acyl-sn-glycerol-3-phosphate acyltransferase beta (Agpat2)
5. PA(16:1(9Z)/18:1(11Z)) + Water => DG(16:1(9Z)/18:1(11Z)/0:0) + Phosphate; enzyme: Phosphatidate phosphatase LPIN1 (Lpin1)
6. Oleoyl-CoA + DG(16:1(9Z)/18:1(11Z)/0:0) => Coenzyme A + TG(16:1(9Z)/18:1(11Z)/18:1(9Z)); enzyme: Diacylglycerol O-acyltransferase 1 (Dgat1)

Linked pathways:
Glycolysis via Dihydroxyacetone phosphate

Proteins:
Diacylglycerol O-acyltransferase 1 (Dgat1, Q9Z2A7); Glycerol-3-phosphate acyltransferase 1, mitochondrial (Gpam, Q61586); Phosphatidate phosphatase LPIN1 (Lpin1, Q91ZP3); 1-acyl-sn-glycerol-3-phosphate acyltransferase beta (Agpat2, Q8K3K7); Glycerol-3-phosphate dehydrogenase [NAD(+)], cytoplasmic (Gpd1, P13707)

Metabolites:
Coenzyme A; DG(16:1(9Z)/18:1(11Z)/0:0); Dihydroxyacetone phosphate; Glycerol 3-phosphate; Hydrogen Ion; LPA(16:1(9Z)/0:0); NAD; NADH; Oleoyl-CoA; PA(16:1(9Z)/18:1(11Z)); Palmitoleyl-CoA; Phosphate; TG(16:1(9Z)/18:1(11Z)/18:1(9Z)); Water; cis-Vaccenoyl-CoA

References:
PMID 8944226, PMID 3027100, PMID 3755721, PMID 3015943, PMID 11792863, PMID 11138012, PMID 16141072

Pathway: De Novo Triacylglycerol Biosynthesis TG(16:1(9Z)/18:1(11Z)/18:1(9Z)) (SMP0065522, PW066532)